One subsystem of 712124.0 (lanl/friendlyNets), a genome-scale metabolic model of Actinomyces sp. oral taxon 448: 3 reactions and 3 genes.
The model file names no subsystems; reactions are grouped by the subsystem or pathway that their identifiers have in BiGG, VMH, KEGG or MetaCyc, so a group may be only a fragment of its pathway.

1. ATP:glycerol 3-phosphotransferase, EC 2.7.1.30
   ATP + Glycerol → ADP + H+ + Glycerol-3-phosphate  (cytosol)
   Genes: EGQ74690.1

2. Glycerol:NAD+ oxidoreductase, EC 1.1.1.-, 1.1.1.1, 1.1.1.21
   NAD + Glycerol ⇌ NADH + H+ + D-Glyceraldehyde  (cytosol)
   Genes: EGQ74332.1

3. D-Glyceraldehyde:NAD+ oxidoreductase, EC 1.2.1.3
   H2O + NAD + D-Glyceraldehyde → NADH + 2 H+ + Glycerate  (cytosol)
   Genes: EGQ72766.1

Genes: EGQ74690.1, EGQ74332.1, EGQ72766.1

Subsystem: Glycerolipid metabolism